Glyoxylate and dicarboxylate metabolism in Leuconostoc mesenteroides subsp mesenteroides J18
Subsystem of AGORA2 Leuconostoc mesenteroides subsp mesenteroides J18, a genome-scale metabolic model of Leuconostoc mesenteroides subsp mesenteroides J18, version 2.01. It holds 3 reactions and 2 genes.
Reactions are grouped by the subsystem they have in other AGORA2 strains.

1. 2-Hydroxy-3-oxoadipate glyoxylate-lyase (carboxylating)
   2-Hydroxy-3-oxoadipate + CO2 <=> 2-Oxoglutarate + glyoxylate + H+  (cytoplasm)
   Genes: MI1_RS03630

2. tartronate semialdehyde reductase irreversible
   2-Hydroxy-3-oxopropanoate + H+ + NADH => D-glycerate + NAD+  (cytoplasm)
   Genes: MI1_RS09910 or MI1_RS09910

3. tartronate semialdehyde reductase, NADP, EC 1.1.1.60
   2-Hydroxy-3-oxopropanoate + H+ + NADPH <=> D-glycerate + NADP+  (cytoplasm)
   Genes: MI1_RS09910 or MI1_RS09910